Pathway: Metabolic pathways - Mariprofundus ferrinatatus (part 2 of 6)
KEGG pathway mfn01100
Organism: Mariprofundus ferrinatatus (Prokaryotes > Bacteria > other Pseudomonadota > Mariprofundus)
The steps and any description are KEGG's general ones. This genome's genes are matched to them by orthology.

Glycolysis (Embden-Meyerhof pathway), glucose => pyruvate (module M00001, complete in this genome)
4. D-Fructose 1,6-bisphosphate <=> Glycerone phosphate + D-Glyceraldehyde 3-phosphate. Reaction R01068 (Ga0123462_0765), as in step 5 of module M00165.
5. Glycerone phosphate <=> D-Glyceraldehyde 3-phosphate. Reaction R01015 (Ga0123462_0019), as in step 4 of module M00165.
6. D-Glyceraldehyde 3-phosphate <=> 3-Phospho-D-glyceroyl phosphate. Reaction R01061 (Ga0123462_0768), as in step 3 of module M00165.
7. 3-Phospho-D-glyceroyl phosphate <=> 3-Phospho-D-glycerate. Reaction R01512 (Ga0123462_0767), as in step 2 of module M00165.
8. 3-Phospho-D-glycerate <=> 2-Phospho-D-glycerate. 2-Phospho-D-glycerate <=> 3-Phospho-D-glycerate (R01518, EC 5.4.2.12). Catalysed by 2,3-bisphosphoglycerate-independent phosphoglycerate mutase: Ga0123462_0328.
9. 2-Phospho-D-glycerate <=> Phosphoenolpyruvate. 2-Phospho-D-glycerate <=> Phosphoenolpyruvate + H2O (R00658, EC 4.2.1.11). Catalysed by enolase 1/2/3: Ga0123462_0447.
10. Phosphoenolpyruvate <=> Pyruvate. ATP + Pyruvate <=> ADP + Phosphoenolpyruvate (R00200, EC 2.7.1.40). Catalysed by pyruvate kinase: Ga0123462_0766.

Pimeloyl-ACP biosynthesis, BioC-BioH pathway, malonyl-ACP => pimeloyl-ACP (module M00572, complete in this genome)
1. Malonyl-[acyl-carrier protein] <=> Malonyl-[acp] methyl ester. S-Adenosyl-L-methionine + Malonyl-[acyl-carrier protein] <=> S-Adenosyl-L-homocysteine + Malonyl-[acp] methyl ester (R09543, EC 2.1.1.197). Catalysed by malonyl-CoA O-methyltransferase: Ga0123462_0012.
2. Malonyl-[acp] methyl ester <=> 3-Ketoglutaryl-[acp] methyl ester. Malonyl-[acp] methyl ester + Malonyl-[acyl-carrier protein] <=> 3-Ketoglutaryl-[acp] methyl ester + CO2 + Acyl-carrier protein (R10115, EC 2.3.1.179). Catalysed by 3-oxoacyl-[acyl-carrier-protein] synthase II: Ga0123462_1459.
3. 3-Ketoglutaryl-[acp] methyl ester <=> 3-Hydroxyglutaryl-[acp] methyl ester. 3-Ketoglutaryl-[acp] methyl ester + NADPH + H+ <=> 3-Hydroxyglutaryl-[acp] methyl ester + NADP+ (R10116, EC 1.1.1.100). Catalysed by 3-oxoacyl-[acyl-carrier protein] reductase: Ga0123462_1461.
4. 3-Hydroxyglutaryl-[acp] methyl ester <=> Enoylglutaryl-[acp] methyl ester. 3-Hydroxyglutaryl-[acp] methyl ester <=> Enoylglutaryl-[acp] methyl ester + H2O (R10117, EC 4.2.1.59). Catalysed by 3-hydroxyacyl-[acyl-carrier-protein] dehydratase: Ga0123462_1472.
5. Enoylglutaryl-[acp] methyl ester <=> Glutaryl-[acp] methyl ester. Enoylglutaryl-[acp] methyl ester + NADPH + H+ <=> Glutaryl-[acp] methyl ester + NADP+ (R10118, EC 1.3.1.10). Catalysed by enoyl-[acyl-carrier protein] reductase I: Ga0123462_1775.
6. Glutaryl-[acp] methyl ester <=> 3-Ketopimeloyl-[acp] methyl ester. Glutaryl-[acp] methyl ester + Malonyl-[acyl-carrier protein] <=> 3-Ketopimeloyl-[acp] methyl ester + CO2 + Acyl-carrier protein (R10119, EC 2.3.1.179). Catalysed by 3-oxoacyl-[acyl-carrier-protein] synthase II: Ga0123462_1459.
7. 3-Ketopimeloyl-[acp] methyl ester <=> 3-Hydroxypimeloyl-[acp] methyl ester. 3-Ketopimeloyl-[acp] methyl ester + NADPH + H+ <=> 3-Hydroxypimeloyl-[acp] methyl ester + NADP+ (R10120, EC 1.1.1.100). Catalysed by 3-oxoacyl-[acyl-carrier protein] reductase: Ga0123462_1461.
8. 3-Hydroxypimeloyl-[acp] methyl ester <=> Enoylpimeloyl-[acp] methyl ester. 3-Hydroxypimeloyl-[acp] methyl ester <=> Enoylpimeloyl-[acp] methyl ester + H2O (R10121, EC 4.2.1.59). Catalysed by 3-hydroxyacyl-[acyl-carrier-protein] dehydratase: Ga0123462_1472.
9. Enoylpimeloyl-[acp] methyl ester <=> Pimeloyl-[acyl-carrier protein] methyl ester. Enoylpimeloyl-[acp] methyl ester + NADPH + H+ <=> Pimeloyl-[acyl-carrier protein] methyl ester + NADP+ (R10122, EC 1.3.1.10). Catalysed by enoyl-[acyl-carrier protein] reductase I: Ga0123462_1775.
10. Pimeloyl-[acyl-carrier protein] methyl ester <=> Pimeloyl-[acyl-carrier protein]. Pimeloyl-[acyl-carrier protein] methyl ester + H2O <=> Pimeloyl-[acyl-carrier protein] + Methanol (R09725, EC 3.1.1.85). Catalysed by pimeloyl-[acyl-carrier protein] methyl ester esterase: Ga0123462_0013.

Ubiquinone biosynthesis, prokaryotes, chorismate (+ polyprenyl-PP) => ubiquinol (module M00117, complete in this genome)
1. Chorismate <=> 4-Hydroxybenzoate. 4-Hydroxybenzoate + Pyruvate <=> Chorismate (R01302, EC 4.1.3.40). Catalysed by chorismate lyase: Ga0123462_1826.
2. 4-Hydroxybenzoate + all-trans-Polyprenyl diphosphate <=> 4-Hydroxy-3-polyprenylbenzoate. all-trans-Polyprenyl diphosphate + 4-Hydroxybenzoate <=> 4-Hydroxy-3-polyprenylbenzoate + Diphosphate (R05000, EC 2.5.1.39). Catalysed by 4-hydroxybenzoate polyprenyltransferase: Ga0123462_1825.
3. 4-Hydroxy-3-polyprenylbenzoate <=> 2-Polyprenylphenol. 2-Polyprenylphenol + CO2 <=> 4-Hydroxy-3-polyprenylbenzoate (R04985, EC 4.1.1.98). Catalysed by 4-hydroxy-3-polyprenylbenzoate decarboxylase: Ga0123462_1987; flavin prenyltransferase: Ga0123462_1264.
4. 2-Polyprenylphenol <=> 2-Polyprenyl-6-hydroxyphenol. 2-Polyprenylphenol + NADPH + H+ + Oxygen <=> 2-Polyprenyl-6-hydroxyphenol + NADP+ + H2O (R08768, EC 1.14.13.240). Catalysed by 2-polyprenylphenol 6-hydroxylase: Ga0123462_1332.
5. 2-Polyprenyl-6-hydroxyphenol <=> 2-Polyprenyl-6-methoxyphenol. 2-Polyprenyl-6-hydroxyphenol + S-Adenosyl-L-methionine <=> 2-Polyprenyl-6-methoxyphenol + S-Adenosyl-L-homocysteine (R08769, EC 2.1.1.222). Catalysed by 2-polyprenyl-6-hydroxyphenyl methylase / 3-demethylubiquinone-9 3-methyltransferase: Ga0123462_0281.
6. 2-Polyprenyl-6-methoxyphenol <=> 2-Methoxy-6-all-trans-polyprenyl-1,4-benzoquinol. 2-Polyprenyl-6-methoxyphenol + Oxygen <=> 2-Methoxy-6-all-trans-polyprenyl-1,4-benzoquinol + H2O (R12658, EC 1.14.13.-). Catalysed by 2-octaprenyl-6-methoxyphenol hydroxylase: Ga0123462_1333.
7. 2-Methoxy-6-all-trans-polyprenyl-1,4-benzoquinol <=> 5-Methoxy-2-methyl-3-(all-trans-polyprenyl)benzene-1,4-diol. S-Adenosyl-L-methionine + 2-Methoxy-6-all-trans-polyprenyl-1,4-benzoquinol <=> S-Adenosyl-L-homocysteine + 5-Methoxy-2-methyl-3-(all-trans-polyprenyl)benzene-1,4-diol (R09737, EC 2.1.1.201). Catalysed by demethylmenaquinone methyltransferase / 2-methoxy-6-polyprenyl-1,4-benzoquinol methylase: Ga0123462_0149.
8. 5-Methoxy-2-methyl-3-(all-trans-polyprenyl)benzene-1,4-diol <=> 3-Demethylubiquinol. 5-Methoxy-2-methyl-3-(all-trans-polyprenyl)benzene-1,4-diol + Reduced acceptor + Oxygen <=> 3-Demethylubiquinol + Acceptor + H2O (R12067, EC 1.14.99.60). Catalysed by 3-demethoxyubiquinol 3-hydroxylase: Ga0123462_1078.
9. 3-Demethylubiquinol <=> Ubiquinol. S-Adenosyl-L-methionine + 3-Demethylubiquinol <=> S-Adenosyl-L-homocysteine + Ubiquinol (R12657, EC 2.1.1.64). Catalysed by 2-polyprenyl-6-hydroxyphenyl methylase / 3-demethylubiquinone-9 3-methyltransferase: Ga0123462_0281.

PreQ1 biosynthesis, GTP => 7-Aminomethyl-7-deazaguanine (module M00988, complete in this genome)
1. GTP <=> Formamidopyrimidine nucleoside triphosphate. GTP + H2O <=> Formamidopyrimidine nucleoside triphosphate (R00428, EC 3.5.4.16). Catalysed by GTP cyclohydrolase IA: Ga0123462_0360.
2. Formamidopyrimidine nucleoside triphosphate <=> 2,5-Diaminopyrimidine nucleoside triphosphate. Formamidopyrimidine nucleoside triphosphate + H2O <=> 2,5-Diaminopyrimidine nucleoside triphosphate + Formate (R05046, EC 3.5.4.16). Catalysed by GTP cyclohydrolase IA: Ga0123462_0360.
3. 2,5-Diaminopyrimidine nucleoside triphosphate <=> 2,5-Diamino-6-(5'-triphosphoryl-3',4'-trihydroxy-2'-oxopentyl)-amino-4-oxopyrimidine (R05048, EC 3.5.4.16). Catalysed by GTP cyclohydrolase IA: Ga0123462_0360.
4. 2,5-Diamino-6-(5'-triphosphoryl-3',4'-trihydroxy-2'-oxopentyl)-amino-4-oxopyrimidine <=> 7,8-Dihydroneopterin 3'-triphosphate. 7,8-Dihydroneopterin 3'-triphosphate + H2O <=> 2,5-Diamino-6-(5'-triphosphoryl-3',4'-trihydroxy-2'-oxopentyl)-amino-4-oxopyrimidine (R04639, EC 3.5.4.16). Catalysed by GTP cyclohydrolase IA: Ga0123462_0360.
5. 7,8-Dihydroneopterin 3'-triphosphate <=> 6-Carboxy-5,6,7,8-tetrahydropterin. 7,8-Dihydroneopterin 3'-triphosphate + H2O <=> 6-Carboxy-5,6,7,8-tetrahydropterin + Acetaldehyde + Triphosphate (R09959, EC 4.1.2.50). Catalysed by 6-pyruvoyltetrahydropterin/6-carboxytetrahydropterin synthase: Ga0123462_0789.
6. 6-Carboxy-5,6,7,8-tetrahydropterin <=> 7-Carboxy-7-carbaguanine. 6-Carboxy-5,6,7,8-tetrahydropterin <=> 7-Carboxy-7-carbaguanine + Ammonia (R10002, EC 4.3.99.3). Catalysed by 7-carboxy-7-deazaguanine synthase: Ga0123462_1022.
7. 7-Carboxy-7-carbaguanine <=> 7-Cyano-7-carbaguanine. 2 ATP + Ammonia + 7-Carboxy-7-carbaguanine <=> 2 AMP + 2 Diphosphate + 7-Cyano-7-carbaguanine (R09978, EC 6.3.4.20). Catalysed by 7-cyano-7-deazaguanine synthase: Ga0123462_1023.
8. 7-Cyano-7-carbaguanine <=> 7-Aminomethyl-7-carbaguanine. 7-Aminomethyl-7-carbaguanine + 2 NADP+ <=> 7-Cyano-7-carbaguanine + 2 NADPH + 2 H+ (R07605, EC 1.7.1.13). Catalysed by 7-cyano-7-deazaguanine reductase: Ga0123462_1719.

UDP-MurNAc biosynthesis, Fru-6P => UDP-MurNAc (module M00995, complete in this genome)
1. D-Fructose 6-phosphate <=> D-Glucosamine 6-phosphate. L-Glutamine + D-Fructose 6-phosphate <=> L-Glutamate + D-Glucosamine 6-phosphate (R00768, EC 2.6.1.16). Catalysed by glutamine---fructose-6-phosphate transaminase (isomerizing): Ga0123462_1799.
2. D-Glucosamine 6-phosphate <=> alpha-D-Glucosamine 1-phosphate. alpha-D-Glucosamine 1-phosphate <=> D-Glucosamine 6-phosphate (R02060, EC 5.4.2.10). Catalysed by phosphoglucosamine mutase: Ga0123462_0276.
3. alpha-D-Glucosamine 1-phosphate <=> N-Acetyl-alpha-D-glucosamine 1-phosphate. Acetyl-CoA + alpha-D-Glucosamine 1-phosphate <=> CoA + N-Acetyl-alpha-D-glucosamine 1-phosphate (R05332, EC 2.3.1.157). Catalysed by bifunctional UDP-N-acetylglucosamine pyrophosphorylase / glucosamine-1-phosphate N-acetyltransferase: Ga0123462_1800.
4. N-Acetyl-alpha-D-glucosamine 1-phosphate <=> UDP-N-acetyl-alpha-D-glucosamine. UTP + N-Acetyl-alpha-D-glucosamine 1-phosphate <=> Diphosphate + UDP-N-acetyl-alpha-D-glucosamine (R00416, EC 2.7.7.23). Catalysed by bifunctional UDP-N-acetylglucosamine pyrophosphorylase / glucosamine-1-phosphate N-acetyltransferase: Ga0123462_1800.
5. UDP-N-acetyl-alpha-D-glucosamine <=> UDP-N-acetyl-3-(1-carboxyvinyl)-D-glucosamine. Phosphoenolpyruvate + UDP-N-acetyl-alpha-D-glucosamine <=> UDP-N-acetyl-3-(1-carboxyvinyl)-D-glucosamine + Orthophosphate (R00660, EC 2.5.1.7). Catalysed by UDP-N-acetylglucosamine 1-carboxyvinyltransferase: Ga0123462_0364.
6. UDP-N-acetyl-3-(1-carboxyvinyl)-D-glucosamine <=> UDP-N-acetylmuramate. UDP-N-acetylmuramate + NAD+ <=> UDP-N-acetyl-3-(1-carboxyvinyl)-D-glucosamine + NADH + H+ (R03191, EC 1.3.1.98). Catalysed by UDP-N-acetylmuramate dehydrogenase: Ga0123462_1843. Alternatively: UDP-N-acetylmuramate + NADP+ <=> UDP-N-acetyl-3-(1-carboxyvinyl)-D-glucosamine + NADPH + H+ (R03192, EC 1.3.1.98). Catalysed by UDP-N-acetylmuramate dehydrogenase: Ga0123462_1843.

Tryptophan biosynthesis, chorismate => tryptophan (module M00023, complete in this genome)
1. Chorismate <=> Anthranilate. Chorismate + Ammonia <=> Anthranilate + Pyruvate + H2O (R00985, EC 4.1.3.27). Catalysed by anthranilate synthase component I: Ga0123462_1458, Ga0123462_2178; anthranilate synthase component II: Ga0123462_2179. Alternatively: Chorismate + L-Glutamine <=> Anthranilate + Pyruvate + L-Glutamate (R00986, EC 4.1.3.27). Catalysed by anthranilate synthase component I: Ga0123462_1458, Ga0123462_2178; anthranilate synthase component II: Ga0123462_2179.
2. Anthranilate <=> N-(5-Phospho-D-ribosyl)anthranilate. N-(5-Phospho-D-ribosyl)anthranilate + Diphosphate <=> Anthranilate + 5-Phospho-alpha-D-ribose 1-diphosphate (R01073, EC 2.4.2.18). Catalysed by anthranilate phosphoribosyltransferase: Ga0123462_2180.
3. N-(5-Phospho-D-ribosyl)anthranilate <=> 1-(2-Carboxyphenylamino)-1-deoxy-D-ribulose 5-phosphate (R03509, EC 5.3.1.24). Catalysed by phosphoribosylanthranilate isomerase: Ga0123462_2239.
4. 1-(2-Carboxyphenylamino)-1-deoxy-D-ribulose 5-phosphate <=> Indoleglycerol phosphate. 1-(2-Carboxyphenylamino)-1-deoxy-D-ribulose 5-phosphate <=> Indoleglycerol phosphate + CO2 + H2O (R03508, EC 4.1.1.48). Catalysed by indole-3-glycerol phosphate synthase: Ga0123462_2181.
5. Indoleglycerol phosphate <=> L-Tryptophan. L-Serine + Indoleglycerol phosphate <=> L-Tryptophan + D-Glyceraldehyde 3-phosphate + H2O (R02722, EC 4.2.1.20). Catalysed by tryptophan synthase alpha chain: Ga0123462_2241; tryptophan synthase beta chain: Ga0123462_2240.

Threonine biosynthesis, aspartate => homoserine => threonine (module M00018, complete in this genome)
1. L-Aspartate <=> 4-Phospho-L-aspartate. ATP + L-Aspartate <=> ADP + 4-Phospho-L-aspartate (R00480, EC 2.7.2.4). Catalysed by aspartate kinase: Ga0123462_0342.
2. 4-Phospho-L-aspartate <=> L-Aspartate 4-semialdehyde. L-Aspartate 4-semialdehyde + Orthophosphate + NADP+ <=> 4-Phospho-L-aspartate + NADPH + H+ (R02291, EC 1.2.1.11). Catalysed by aspartate-semialdehyde dehydrogenase: Ga0123462_1309.
3. L-Aspartate 4-semialdehyde <=> L-Homoserine. L-Homoserine + NAD+ <=> L-Aspartate 4-semialdehyde + NADH + H+ (R01773, EC 1.1.1.3). Catalysed by homoserine dehydrogenase: Ga0123462_1359. Alternatively: L-Homoserine + NADP+ <=> L-Aspartate 4-semialdehyde + NADPH + H+ (R01775, EC 1.1.1.3). Catalysed by homoserine dehydrogenase: Ga0123462_1359.
4. L-Homoserine <=> O-Phospho-L-homoserine. ATP + L-Homoserine <=> ADP + O-Phospho-L-homoserine (R01771, EC 2.7.1.39). Catalysed by homoserine kinase type II: Ga0123462_0362.
5. O-Phospho-L-homoserine <=> L-Threonine. O-Phospho-L-homoserine + H2O <=> L-Threonine + Orthophosphate (R01466, EC 4.2.3.1). Catalysed by threonine synthase: Ga0123462_0398, Ga0123462_1358.

Ornithine biosynthesis, glutamate => ornithine (module M00028, complete in this genome)
1. L-Glutamate <=> N-Acetyl-L-glutamate. Acetyl-CoA + L-Glutamate <=> CoA + N-Acetyl-L-glutamate (R00259, EC 2.3.1.1). Catalysed by amino-acid N-acetyltransferase: Ga0123462_0695; glutamate N-acetyltransferase / amino-acid N-acetyltransferase: Ga0123462_2203.
2. N-Acetyl-L-glutamate <=> N-Acetyl-L-glutamate 5-phosphate. ATP + N-Acetyl-L-glutamate <=> ADP + N-Acetyl-L-glutamate 5-phosphate (R02649, EC 2.7.2.8). Catalysed by acetylglutamate kinase: Ga0123462_1011.
3. N-Acetyl-L-glutamate 5-phosphate <=> N-Acetyl-L-glutamate 5-semialdehyde. N-Acetyl-L-glutamate 5-semialdehyde + Orthophosphate + NADP+ <=> N-Acetyl-L-glutamate 5-phosphate + NADPH + H+ (R03443, EC 1.2.1.38). Catalysed by N-acetyl-gamma-glutamyl-phosphate reductase: Ga0123462_0597.
4. N-Acetyl-L-glutamate 5-semialdehyde <=> N-Acetylornithine. N-Acetylornithine + 2-Oxoglutarate <=> N-Acetyl-L-glutamate 5-semialdehyde + L-Glutamate (R02283, EC 2.6.1.11). Catalysed by acetylornithine/N-succinyldiaminopimelate aminotransferase: Ga0123462_2238.
5. N-Acetylornithine <=> L-Ornithine. N-Acetylornithine + L-Glutamate <=> L-Ornithine + N-Acetyl-L-glutamate (R02282, EC 2.3.1.35). Catalysed by glutamate N-acetyltransferase / amino-acid N-acetyltransferase: Ga0123462_2203.

Guanine ribonucleotide biosynthesis, IMP => GDP,GTP (module M00050, complete in this genome)
1. IMP <=> Xanthosine 5'-phosphate. IMP + NAD+ + H2O <=> Xanthosine 5'-phosphate + NADH + H+ (R01130, EC 1.1.1.205). Catalysed by IMP dehydrogenase: Ga0123462_0502.
2. Xanthosine 5'-phosphate <=> GMP. ATP + Xanthosine 5'-phosphate + Ammonia <=> AMP + Diphosphate + GMP (R01230, EC 6.3.5.2). Catalysed by GMP synthase (glutamine-hydrolysing): Ga0123462_0503. Alternatively: ATP + Xanthosine 5'-phosphate + L-Glutamine + H2O <=> AMP + Diphosphate + GMP + L-Glutamate (R01231, EC 6.3.5.2). Catalysed by GMP synthase (glutamine-hydrolysing): Ga0123462_0503.
3. GMP <=> GDP. ATP + GMP <=> ADP + GDP (R00332, EC 2.7.4.8). Catalysed by guanylate kinase: Ga0123462_1212.
4. GDP <=> GTP. ATP + GDP <=> ADP + GTP (R00330, EC 2.7.4.6). Catalysed by nucleoside-diphosphate kinase: Ga0123462_1024.

Pyrimidine ribonucleotide biosynthesis, UMP => UDP/UTP,CDP/CTP (module M00052, complete in this genome)
1. UMP <=> UDP. ATP + UMP <=> ADP + UDP (R00158, EC 2.7.4.22). Catalysed by uridylate kinase: Ga0123462_1481.
2. UDP <=> UTP. ATP + UDP <=> ADP + UTP (R00156, EC 2.7.4.6). Catalysed by nucleoside-diphosphate kinase: Ga0123462_1024.
3. UTP <=> CTP. ATP + UTP + Ammonia <=> ADP + Orthophosphate + CTP (R00571, EC 6.3.4.2). Catalysed by CTP synthase: Ga0123462_0445. Alternatively: ATP + UTP + L-Glutamine + H2O <=> ADP + Orthophosphate + CTP + L-Glutamate (R00573, EC 6.3.4.2). Catalysed by CTP synthase: Ga0123462_0445.
4. CTP <=> CDP. ATP + CDP <=> ADP + CTP (R00570, EC 2.7.4.6). Catalysed by nucleoside-diphosphate kinase: Ga0123462_1024.

ADP-LDmanHep biosynthesis, sedoheptulose-7P => ADP-LDmanHep (module M00064, complete in this genome)
1. Sedoheptulose 7-phosphate <=> D-glycero-beta-D-manno-Heptose 7-phosphate (R05645, EC 5.3.1.28). Catalysed by D-sedoheptulose 7-phosphate isomerase: Ga0123462_0459.
2. D-glycero-beta-D-manno-Heptose 7-phosphate <=> D-glycero-beta-D-manno-Heptose 1,7-bisphosphate. ATP + D-glycero-beta-D-manno-Heptose 7-phosphate <=> ADP + D-glycero-beta-D-manno-Heptose 1,7-bisphosphate (R05646, EC 2.7.1.167). Catalysed by D-glycero-beta-D-manno-heptose-7-phosphate kinase: Ga0123462_1195.
3. D-glycero-beta-D-manno-Heptose 1,7-bisphosphate <=> D-glycero-beta-D-manno-Heptose 1-phosphate. D-glycero-beta-D-manno-Heptose 1,7-bisphosphate + H2O <=> D-glycero-beta-D-manno-Heptose 1-phosphate + Orthophosphate (R05647, EC 3.1.3.82). Catalysed by D-glycero-D-manno-heptose 1,7-bisphosphate phosphatase: Ga0123462_0479.
4. D-glycero-beta-D-manno-Heptose 1-phosphate <=> ADP-D-glycero-beta-D-manno-heptose. ATP + D-glycero-beta-D-manno-Heptose 1-phosphate <=> Diphosphate + ADP-D-glycero-beta-D-manno-heptose (R05644, EC 2.7.7.70). Catalysed by D-glycero-beta-D-manno-heptose 1-phosphate adenylyltransferase: Ga0123462_0456.
5. ADP-D-glycero-beta-D-manno-heptose <=> ADP-L-glycero-beta-D-manno-heptose (R05176, EC 5.1.3.20). Catalysed by ADP-L-glycero-D-manno-heptose 6-epimerase: Ga0123462_0962.

NAD biosynthesis, aspartate => quinolinate => NAD (module M00115, complete in this genome)
1. L-Aspartate <=> Iminoaspartate. L-Aspartate + Oxygen <=> Iminoaspartate + Hydrogen peroxide (R00481, EC 1.4.3.16). Catalysed by L-aspartate oxidase: Ga0123462_0239.
2. Iminoaspartate <=> Quinolinate. Quinolinate + 2 H2O + Orthophosphate <=> Iminoaspartate + Glycerone phosphate (R04292, EC 2.5.1.72). Catalysed by quinolinate synthase: Ga0123462_1437.
3. Quinolinate <=> Nicotinate D-ribonucleotide. Nicotinate D-ribonucleotide + Diphosphate + CO2 <=> Quinolinate + 5-Phospho-alpha-D-ribose 1-diphosphate (R03348, EC 2.4.2.19). Catalysed by nicotinate-nucleotide pyrophosphorylase (carboxylating): Ga0123462_1564.
4. Nicotinate D-ribonucleotide <=> Deamino-NAD+. ATP + Nicotinate D-ribonucleotide <=> Diphosphate + Deamino-NAD+ (R03005, EC 2.7.7.18). Catalysed by nicotinate-nucleotide adenylyltransferase: Ga0123462_2214.
5. Deamino-NAD+ <=> NAD+. ATP + Deamino-NAD+ + L-Glutamine + H2O <=> AMP + Diphosphate + NAD+ + L-Glutamate (R00257, EC 6.3.5.1). Catalysed by NAD+ synthase (glutamine-hydrolysing): Ga0123462_1553.

Pantothenate biosynthesis, valine/L-aspartate => pantothenate (module M00119, complete in this genome)
1. L-Valine <=> 3-Methyl-2-oxobutanoic acid. Reaction R01214 (Ga0123462_1975), as in step 5 of module M00019.
2. 3-Methyl-2-oxobutanoic acid <=> 2-Dehydropantoate. 5,10-Methylenetetrahydrofolate + 3-Methyl-2-oxobutanoic acid + H2O <=> Tetrahydrofolate + 2-Dehydropantoate (R01226, EC 2.1.2.11). Catalysed by 3-methyl-2-oxobutanoate hydroxymethyltransferase: Ga0123462_0615.
3. 2-Dehydropantoate <=> (R)-Pantoate. (R)-Pantoate + NADP+ <=> 2-Dehydropantoate + NADPH + H+ (R02472, EC 1.1.1.169). Catalysed by 2-dehydropantoate 2-reductase: Ga0123462_0314.
4. New starting compound: L-Aspartate <=> beta-Alanine. L-Aspartate <=> beta-Alanine + CO2 (R00489, EC 4.1.1.11). Catalysed by aspartate 1-decarboxylase: Ga0123462_0613.
5. (R)-Pantoate + beta-Alanine <=> Pantothenate. ATP + (R)-Pantoate + beta-Alanine <=> AMP + Diphosphate + Pantothenate (R02473, EC 6.3.2.1). Catalysed by pantoate--beta-alanine ligase: Ga0123462_0614.

Coenzyme A biosynthesis, pantothenate => CoA (module M00120, complete in this genome)
1. Pantothenate <=> D-4'-Phosphopantothenate. ATP + Pantothenate <=> ADP + D-4'-Phosphopantothenate (R03018, EC 2.7.1.33). Catalysed by type III pantothenate kinase: Ga0123462_1566.
2. D-4'-Phosphopantothenate <=> (R)-4'-Phosphopantothenoyl-L-cysteine. CTP + D-4'-Phosphopantothenate + L-Cysteine <=> CMP + Diphosphate + (R)-4'-Phosphopantothenoyl-L-cysteine (R04231, EC 6.3.2.5). Catalysed by phosphopantothenoylcysteine decarboxylase / phosphopantothenate---cysteine ligase: Ga0123462_0520.
3. (R)-4'-Phosphopantothenoyl-L-cysteine <=> Pantetheine 4'-phosphate. (R)-4'-Phosphopantothenoyl-L-cysteine <=> Pantetheine 4'-phosphate + CO2 (R03269, EC 4.1.1.36). Catalysed by phosphopantothenoylcysteine decarboxylase / phosphopantothenate---cysteine ligase: Ga0123462_0520.
4. Pantetheine 4'-phosphate <=> Dephospho-CoA. ATP + Pantetheine 4'-phosphate <=> Diphosphate + Dephospho-CoA (R03035, EC 2.7.7.3). Catalysed by pantetheine-phosphate adenylyltransferase: Ga0123462_2276.
5. Dephospho-CoA <=> CoA. ATP + Dephospho-CoA <=> ADP + CoA (R00130, EC 2.7.1.24). Catalysed by dephospho-CoA kinase: Ga0123462_1790.

Biotin biosynthesis, pimeloyl-ACP/CoA => biotin (module M00123, complete in this genome)
1. Pimeloyl-[acyl-carrier protein] <=> 8-Amino-7-oxononanoate. Pimeloyl-[acyl-carrier protein] + L-Alanine <=> 8-Amino-7-oxononanoate + Acyl-carrier protein + CO2 (R10124, EC 2.3.1.47). Catalysed by 8-amino-7-oxononanoate synthase: Ga0123462_0014.
2. New starting compound: Pimeloyl-CoA <=> 8-Amino-7-oxononanoate. Pimeloyl-CoA + L-Alanine <=> 8-Amino-7-oxononanoate + CoA + CO2 (R03210, EC 2.3.1.47). Catalysed by 8-amino-7-oxononanoate synthase: Ga0123462_0014.
3. 8-Amino-7-oxononanoate <=> 7,8-Diaminononanoate. S-Adenosyl-L-methionine + 8-Amino-7-oxononanoate <=> S-Adenosyl-4-methylthio-2-oxobutanoate + 7,8-Diaminononanoate (R03231, EC 2.6.1.62). Catalysed by adenosylmethionine---8-amino-7-oxononanoate aminotransferase: Ga0123462_0249.
4. 7,8-Diaminononanoate <=> Dethiobiotin. ATP + 7,8-Diaminononanoate + CO2 <=> ADP + Orthophosphate + Dethiobiotin (R03182, EC 6.3.3.3). Catalysed by dethiobiotin synthetase: Ga0123462_0011.
5. Dethiobiotin <=> Biotin. Dethiobiotin + Sulfur donor + 2 S-Adenosyl-L-methionine + 2 e- + 2 H+ <=> Biotin + 2 L-Methionine + 2 5'-Deoxyadenosine (R01078, EC 2.8.1.6). Catalysed by biotin synthase: Ga0123462_0130.

Adenine ribonucleotide biosynthesis, IMP => ADP,ATP (module M00049, complete in this genome)
1. IMP <=> N6-(1,2-Dicarboxyethyl)-AMP. GTP + IMP + L-Aspartate <=> GDP + Orthophosphate + N6-(1,2-Dicarboxyethyl)-AMP (R01135, EC 6.3.4.4). Catalysed by adenylosuccinate synthase: Ga0123462_1161.
2. N6-(1,2-Dicarboxyethyl)-AMP <=> AMP. N6-(1,2-Dicarboxyethyl)-AMP <=> Fumarate + AMP (R01083, EC 4.3.2.2). Catalysed by adenylosuccinate lyase: Ga0123462_0524.
3. AMP <=> ADP. ATP + AMP <=> 2 ADP (R00127, EC 2.7.4.3). Catalysed by adenylate kinase: Ga0123462_1916.
4. ADP <=> ATP. ATP + NDP <=> ADP + Nucleoside triphosphate (R00331, EC 2.7.4.6). Catalysed by nucleoside-diphosphate kinase: Ga0123462_1024.

CMP-KDO biosynthesis, ribulose-5P => CMP-KDO (module M00063, complete in this genome)
1. D-Ribulose 5-phosphate <=> D-Arabinose 5-phosphate. D-Arabinose 5-phosphate <=> D-Ribulose 5-phosphate (R01530, EC 5.3.1.13). Catalysed by arabinose-5-phosphate isomerase: Ga0123462_1259.
2. D-Arabinose 5-phosphate <=> 3-Deoxy-D-manno-octulosonate 8-phosphate. 3-Deoxy-D-manno-octulosonate 8-phosphate + Orthophosphate <=> Phosphoenolpyruvate + D-Arabinose 5-phosphate + H2O (R03254, EC 2.5.1.55). Catalysed by 2-dehydro-3-deoxyphosphooctonate aldolase (KDO 8-P synthase): Ga0123462_0446.
3. 3-Deoxy-D-manno-octulosonate 8-phosphate <=> 3-Deoxy-D-manno-octulosonate. 3-Deoxy-D-manno-octulosonate 8-phosphate + H2O <=> 3-Deoxy-D-manno-octulosonate + Orthophosphate (R03350, EC 3.1.3.45). Catalysed by 3-deoxy-D-manno-octulosonate 8-phosphate phosphatase (KDO 8-P phosphatase): Ga0123462_1260.
4. 3-Deoxy-D-manno-octulosonate <=> CMP-3-deoxy-D-manno-octulosonate. CTP + 3-Deoxy-D-manno-octulosonate <=> Diphosphate + CMP-3-deoxy-D-manno-octulosonate (R03351, EC 2.7.7.38). Catalysed by 3-deoxy-manno-octulosonate cytidylyltransferase (CMP-KDO synthetase): Ga0123462_1196.

Glycine cleavage system (module M00621, complete in this genome)
1. Glycine + Lipoylprotein <=> [Protein]-S8-aminomethyldihydrolipoyllysine + CO2 (R03425, EC 1.4.4.2). Catalysed by glycine cleavage system P protein (glycine dehydrogenase) subunit 1: Ga0123462_2196; glycine cleavage system P protein (glycine dehydrogenase) subunit 2: Ga0123462_2197.
2. [Protein]-S8-aminomethyldihydrolipoyllysine + Tetrahydrofolate <=> Dihydrolipoylprotein + 5,10-Methylenetetrahydrofolate + Ammonia (R04125, EC 2.1.2.10). Catalysed by glycine cleavage system T protein (aminomethyltransferase): Ga0123462_2194.
3. Dihydrolipoylprotein <=> Lipoylprotein. Dihydrolipoylprotein + NAD+ <=> Lipoylprotein + NADH + H+ (R03815, EC 1.8.1.4). Catalysed by dihydrolipoyl dehydrogenase: Ga0123462_0186.
4. From the substrate of step 2: Glycine + Tetrahydrofolate <=> Ammonia + 5,10-Methylenetetrahydrofolate. Glycine + Tetrahydrofolate + NAD+ <=> 5,10-Methylenetetrahydrofolate + Ammonia + CO2 + NADH + H+ (R01221, EC 1.4.1.27). Catalysed by glycine cleavage system P protein (glycine dehydrogenase) subunit 1: Ga0123462_2196; glycine cleavage system P protein (glycine dehydrogenase) subunit 2: Ga0123462_2197; dihydrolipoyl dehydrogenase: Ga0123462_0186; glycine cleavage system T protein (aminomethyltransferase): Ga0123462_2194; glycine cleavage system H protein: Ga0123462_2195.

Leucine biosynthesis, 2-oxoisovalerate => 2-oxoisocaproate (module M00432, complete in this genome)
1. 3-Methyl-2-oxobutanoic acid + Acetyl-CoA <=> alpha-Isopropylmalate. alpha-Isopropylmalate + CoA <=> Acetyl-CoA + 3-Methyl-2-oxobutanoic acid + H2O (R01213, EC 2.3.3.13). Catalysed by 2-isopropylmalate synthase: Ga0123462_0997, Ga0123462_1751.
2. alpha-Isopropylmalate => (2R,3S)-3-Isopropylmalate. alpha-Isopropylmalate <=> 2-Isopropylmaleate + H2O (R03968, EC 4.2.1.33). Catalysed by 3-isopropylmalate/(R)-2-methylmalate dehydratase large subunit: Ga0123462_0263; 3-isopropylmalate/(R)-2-methylmalate dehydratase small subunit: Ga0123462_0264. Then: (2R,3S)-3-Isopropylmalate <=> 2-Isopropylmaleate + H2O (R04001, EC 4.2.1.33). Catalysed by 3-isopropylmalate/(R)-2-methylmalate dehydratase large subunit: Ga0123462_0263; 3-isopropylmalate/(R)-2-methylmalate dehydratase small subunit: Ga0123462_0264.
3. (2R,3S)-3-Isopropylmalate <=> 4-Methyl-2-oxopentanoate. (2R,3S)-3-Isopropylmalate + NAD+ <=> (2S)-2-Isopropyl-3-oxosuccinate + NADH + H+ (R04426, EC 1.1.1.85). Catalysed by 3-isopropylmalate dehydrogenase: Ga0123462_1310. Then: 4-Methyl-2-oxopentanoate + CO2 <=> (2S)-2-Isopropyl-3-oxosuccinate (R01652). Non-enzymatic.

Fatty acid biosynthesis, initiation (module M00082, complete in this genome)
1. Acetyl-CoA <=> Malonyl-CoA. ATP + Acetyl-CoA + HCO3- <=> ADP + Orthophosphate + Malonyl-CoA (R00742, EC 6.4.1.2). Catalysed by acetyl-CoA carboxylase, biotin carboxylase subunit: Ga0123462_0998; acetyl-CoA carboxylase carboxyl transferase subunit alpha: Ga0123462_0232; acetyl-CoA carboxylase carboxyl transferase subunit beta: Ga0123462_2243; acetyl-CoA carboxylase biotin carboxyl carrier protein: Ga0123462_0999.
2. Malonyl-CoA <=> Malonyl-[acyl-carrier protein]. Malonyl-CoA + Acyl-carrier protein <=> CoA + Malonyl-[acyl-carrier protein] (R01626, EC 2.3.1.39). Catalysed by [acyl-carrier-protein] S-malonyltransferase: Ga0123462_1462.
3. From the substrate of step 1: Acetyl-CoA <=> Acetyl-[acyl-carrier protein]. Reaction R01624. No gene is listed for this step.
4. Acetyl-[acyl-carrier protein] + Malonyl-[acyl-carrier protein] <=> Acetoacetyl-[acp]. Reaction R04355 (Ga0123462_1459), as in step 1 of module M00083.
* Alternative to steps 3-4: Acetyl-CoA + Malonyl-[acyl-carrier protein] <=> Acetoacetyl-[acp]. Acetyl-CoA + Malonyl-[acyl-carrier protein] <=> Acetoacetyl-[acp] + CoA + CO2 (R10707, EC 2.3.1.180). Catalysed by 3-oxoacyl-[acyl-carrier-protein] synthase III: Ga0123462_1463.

Pyruvate oxidation, pyruvate => acetyl-CoA (module M00307, complete in this genome)
1. Pyruvate + Thiamin diphosphate => 2-(alpha-Hydroxyethyl)thiamine diphosphate. Pyruvate + Thiamin diphosphate <=> 2-(alpha-Hydroxyethyl)thiamine diphosphate + CO2 (R00014, EC 1.2.4.1, 2.2.1.6). Catalysed by pyruvate dehydrogenase E1 component subunit alpha: Ga0123462_0183; pyruvate dehydrogenase E1 component subunit beta: Ga0123462_0184; acetolactate synthase I/II/III large subunit: Ga0123462_2246; acetolactate synthase I/III small subunit: Ga0123462_2245.
2. 2-(alpha-Hydroxyethyl)thiamine diphosphate + Enzyme N6-(lipoyl)lysine <=> [Dihydrolipoyllysine-residue acetyltransferase] S-acetyldihydrolipoyllysine + Thiamin diphosphate (R03270, EC 1.2.4.1). Catalysed by pyruvate dehydrogenase E1 component subunit alpha: Ga0123462_0183; pyruvate dehydrogenase E1 component subunit beta: Ga0123462_0184.
3. [Dihydrolipoyllysine-residue acetyltransferase] S-acetyldihydrolipoyllysine => Acetyl-CoA + Enzyme N6-(dihydrolipoyl)lysine. Acetyl-CoA + Enzyme N6-(dihydrolipoyl)lysine <=> CoA + [Dihydrolipoyllysine-residue acetyltransferase] S-acetyldihydrolipoyllysine (R02569, EC 2.3.1.12). Catalysed by pyruvate dehydrogenase E2 component (dihydrolipoyllysine-residue acetyltransferase): Ga0123462_0185.
* Alternative to steps 1-3: Pyruvate <=> Acetyl-CoA. Pyruvate + CoA + NAD+ <=> Acetyl-CoA + CO2 + NADH + H+ (R00209, EC 1.2.1.104). Catalysed by pyruvate dehydrogenase E1 component subunit alpha: Ga0123462_0183; pyruvate dehydrogenase E1 component subunit beta: Ga0123462_0184; dihydrolipoyl dehydrogenase: Ga0123462_0186; pyruvate dehydrogenase E2 component (dihydrolipoyllysine-residue acetyltransferase): Ga0123462_0185. Alternatively: 2 Reduced ferredoxin + Acetyl-CoA + CO2 + 2 H+ <=> 2 Oxidized ferredoxin + Pyruvate + CoA (R01196, EC 1.2.7.1). Catalysed by pyruvate ferredoxin oxidoreductase alpha subunit: Ga0123462_1594; pyruvate ferredoxin oxidoreductase beta subunit: Ga0123462_1595; pyruvate ferredoxin oxidoreductase gamma subunit: Ga0123462_1593; pyruvate-ferredoxin/flavodoxin oxidoreductase: Ga0123462_0190, Ga0123462_0817. Alternatively: Pyruvate + CoA + Oxidized flavodoxin <=> Acetyl-CoA + CO2 + Reduced flavodoxin (R10866, EC 1.2.8.1). Catalysed by pyruvate-ferredoxin/flavodoxin oxidoreductase: Ga0123462_0190, Ga0123462_0817.
4. Enzyme N6-(dihydrolipoyl)lysine <=> Enzyme N6-(lipoyl)lysine. Reaction R07618 (Ga0123462_0186), as in step 6 of module M00009.

dTDP-L-Rha biosynthesis, Glc-1P => dTDP-L-Rha (module M00793, complete in this genome)
1. D-Glucose 1-phosphate <=> dTDP-glucose. dTTP + D-Glucose 1-phosphate <=> Diphosphate + dTDP-glucose (R02328, EC 2.7.7.24). Catalysed by glucose-1-phosphate thymidylyltransferase: Ga0123462_0542, Ga0123462_1133.
2. dTDP-glucose <=> dTDP-4-oxo-6-deoxy-D-glucose. dTDP-glucose <=> dTDP-4-oxo-6-deoxy-D-glucose + H2O (R06513, EC 4.2.1.46). Catalysed by dTDP-glucose 4,6-dehydratase: Ga0123462_0545, Ga0123462_1132.
3. dTDP-4-oxo-6-deoxy-D-glucose <=> dTDP-4-dehydro-beta-L-rhamnose (R06514, EC 5.1.3.13). Catalysed by dTDP-4-dehydrorhamnose 3,5-epimerase: Ga0123462_0543, Ga0123462_2140.
